blankName (saracardoso/Metabolic_Models): Isolated
Organism: Homo sapiens
21 reactions and 474 genes.

reaction | equation | compartment | EC | gene rule | PMID
MAR08643 | cocaine + H2O => benzoate + ecgonine-methyl ester + H+ | cytosol | 3.1.1.1, 3.1.1.84, 3.1.1.56 | CES5A or CES3 or CES2 or CES1 | -
MAR08645 | cocaine + H2O => benzoate + ecgonine-methyl ester + H+ | endoplasmic reticulum | 3.1.1.84 | CES2 | - Closed in the default model.
MAR09465 | H2O + isomaltose => 2 glucose | extracellular | 3.2.1.10 | SI | 17194452 Closed in the default model.
MAR09474 | hippurate + SAM => H+ + O-methylhippurate + SAH | cytosol | 2.1.1.6 | COMT or LRRC51 or TOMT | 4436409
MAR09483 | 2 H2O + kinetensin => kinetensin 1-3 + kinetensin 4-8 + leucine | extracellular | 3.4.21.59 | TPSD1 or TPSAB1 or TPSB2 | 1800960 Closed in the default model.
MAR09801 | GTP + L-hydroxylysine <=> GDP + 5-Phosphonooxy-L-lysine | cytosol | 2.7.1.81 | HYKK | -
MAR09807 | H2O + 5-Phosphonooxy-L-lysine => 2-aminoadipate 6-semialdehyde + H+ + NH3 + Pi | cytosol | 4.2.3.134 | PHYKPL | -
MAR09556 | H2O + lactose-6-phosphate => lactose + Pi | extracellular | 3.2.1.23 | LCT and GLB1L and GLB1 and TMPPE | 3109378 Closed in the default model.
MAR09561 | H2O + retinyl palmitate => H+ + palmitate + retinol | extracellular | - | CLPS | 10769148, 8017323
MAR09571 | gamma-glutamyl-beta-cyanoalanine + H2O => glutamate + H+ + L-3-cyanoalanine | extracellular | 2.3.2.2 | GGT5 or GGT1 or GGTLC2 or GGT7 or GGT2P or GGT6 or GGTLC3 | 1968061 Closed in the default model.
MAR09572 | glutamate + 2 H+ + L-3-cyanoalanine => CO2 + gamma-glutamyl-3-aminopropiononitrile + H2O | extracellular | 2.3.2.2 | GGT5 or GGT1 or GGTLC2 or GGT7 or GGT2P or GGT6 or GGTLC3 | 1968061 Closed in the default model.
Formation of Alanylalanine | ATP + 2 D-alanine => ADP + H+ + Pi + D-alanyl-D-alanine | cytosol | 6.3.2.4 | - | - Closed in the default model.
Hydrolysis of Alanylalanine | H2O + D-alanyl-D-alanine <=> 2 alanine | cytosol | - | CNDP2 or CNDP1 | 6993048, 4652039, 4919261, 20178671, 12473676
MAR09488 | 2 [phosphorylase B] + 4 ATP => [phosphorylase A] + 4 ADP | cytosol | 2.7.11.19 | (PHKA1 and PHKB and PHKG1) or PHKA2 or CALM2 or PHKG2 or CALM3 or CALM1 | -
MAR09489 | [phosphorylase A] + 4 H2O => 2 [phosphorylase B] + 4 H+ + 4 Pi | cytosol | 3.1.3.17 | - | -
MAR09493 | MAM00190c + ATP => [myosin light chain]-phosphate + ADP | cytosol | 2.7.11.18 | MYLK or MYLK2 or OBSL1 or MYLK3 or MYLK4 | - Closed in the default model.
MAR09494 | [myosin light chain]-phosphate + H2O => MAM00190c + H+ + Pi | cytosol | 3.1.3.53 | - | - Closed in the default model.
MAR09516 | [pyruvate dehydrogenase (acetyl transferring)]-phosphate + H2O => [pyruvate dehydrogenase (acetyl transferring)] + Pi | cytosol | 3.1.3.43 | PDP1 or PDP2 | -
MAR09517 | [pyruvate dehydrogenase (acetyl transferring)] + ATP => [pyruvate dehydrogenase (acetyl transferring)]-phosphate + ADP + H+ | cytosol | 2.7.11.2 | PDK4 or PDK2 or PDK3 or PDK1 | -
MAR09577 | [protein] + ATP => ADP + phosphoprotein | cytosol | 2.7.11.1, 2.7.11.8, 2.7.11.9, 2.7.11.10, 2.7.11.11, 2.7.11.12, 2.7.11.13, 2.7.11.17, 2.7.11.21, 2.7.11.22, 2.7.11.24, 2.7.11.25, 2.7.11.30, 2.7.12.1, 2.7.12.2 | (TGFBR1 and TGFBR2) or (IKBKB and CHUK) or (TRPM7 and TRPM6) or (CSNK2A2 and CSNK2A1) or (CDK8 and CDK19) or (RAF1 and BRAF) or CAMKK1 or PRKAR2B or MAP3K14 or MAP3K9 or CDKL3 or MARK4 or CDKL5 or CAMK1G or CDK11A or DYRK4 or MAP4K3 or MAP4K5 or CLK1 or PRKCH or VRK2 or MAP2K3 or DAPK2 or TRIO or MAPK9 or EIF2AK2 or CDK14 or CAMK2B or RIOK2 or CDK17 or WNK1 or HIPK2 or PKN2 or MAP2K4 or SLK or PRKCQ or CDK13 or PRKCZ or ROCK1 or MAST4 or MAPK6 or TESK2 or CSNK2A2 or CAMK2A or MAP4K4 or RPS6KA2 or MYO3B or PRKACA or RPS6KA6 or SPEG or MARK2 or STK10 or MAP3K13 or NUAK1 or MARK3 or MAP2K7 or PAK3 or ARAF or MKNK1 or MOK or STK17B or ULK2 or MAP3K4 or MAST2 or EIF2AK1 or NLK or AURKA or MAPKAPK5 or IRAK3 or MAP3K20 or MAP3K1 or MYO3A or SRPK1 or CDC7 or MAST3 or MKNK2 or MAPK1 or CDKL1 or VRK1 or RPS6KA5 or SGK2 or STK4 or CSNK2A1 or PAK5 or RIOK3 or PIM2 or CDK16 or STK24 or MAPK3 or SGK3 or RIPK2 or STK3 or MAP4K1 or DMPK or VRK3 or AURKC or DYRK1B or AKT2 or PRKD2 or MAST1 or CDK6 or PRKAG2 or LIMK1 or TESK1 or MAPK8 or BMPR1A or MAP3K8 or RPS6KB1 or PRKAR1A or MAP2K6 or MAPK10 or HIPK3 or CAMKK2 or MAK or MAPK14 or STK38 or CILK1 or PRP4K or TTK or CERT1 or CLK4 or CSNK1A1 or PRKAR2A or NEK11 or MAPKAPK3 or ACVR2B or NEK4 or ACVR1 or STK16 or PASK or STK25 or PRKD3 or AAK1 or MARK1 or AKT3 or CDK18 or NEK2 or RPS6KA1 or STK11 or SGK1 or NEK6 or NEK9 or MASTL or ACVR2A or CIT or PKN1 or CDK2 or ACVR1C or RIOK1 or GTF2F1 or STK35 or WNK4 or PRKCG or MAP2K2 or DYRK2 or PKMYT1 or EIF2AK4 or RIPK3 or PRKCSH or STK33 or PAK4 or MAP3K10 or PNCK or LATS1 or PRKAB2 or PRKAA1 or DSTYK or DCLK1 or CSNK1G2 or CDK7 or IRAK2 or CAMK1 or ROCK2 or ERN2 or STK26 or TAOK3 or SRPK2 or MAP3K7 or AMHR2 or CDK4 or ACVR1B or NEK3 or RPS6KC1 or CDK9 or PIM1 or RIPK1 or NEK1 or MAP2K5 or PAK6 or CDK15 or PRKG2 or BMPR1B or BMP2K or CDKL2 or ACVRL1 or MAP3K12 or TSSK4 or ULK3 or PDPK1 or MINK1 or CSNK1D or MAPK4 or HUNK or AKT1 or PLK4 or MAP3K6 or PRKACB or DYRK3 or MAP3K21 or CDC42BPA or CAMK2D or PLK2 or MYLK4 or TLK2 or CASK or TAF1 or PSKH2 or CAMK2G or PAK1 or ATM or CHEK1 or TAOK2 or LATS2 or CSNK1G3 or NEK7 or UHMK1 or CAMK4 or STK32B or PRKCA or LRRK1 or TNIK or TTN or CDK20 or MAPK13 or BUB1B or SMG1 or DYRK1A or PINK1 or PSKH1 or KALRN or PKN3 or BRSK1 or TAOK1 or SIK3 or NEK8 or RPS6KA4 or PRKAA2 or TSSK3 or MAPKAPK2 or HIPK1 or STK36 or NUAK2 or PRKCI or SNRK or PRKCD or STK17A or CDK5 or FASTK or PRKACG or WNK2 or MELK or STK32C or ILK or WEE1 or MAPK7 or PRKCB or PLK1 or CDK12 or DAPK3 or ULK4 or MAP4K2 or PBK or MLKL or MAP2K1 or CSNK1G1 or STK32A or BUB1 or MAP3K2 or SIK2 or CDK1 or DCLK2 or PRKCE or CDC42BPG or EIF2AK3 or TP53RK or MOS or OXSR1 or MAP3K11 or PLK3 or BRSK2 or ATR or RPS6KB2 or CLK2 or ULK1 or RPS6KA3 or TSSK6 or ERN1 or GAK or AURKB or CLK3 or CSNK1A1L or PAK2 or MAP3K15 or MAPK15 or LMTK1 or LIMK2 or CAMK1D or RIPK4 or TBK1 or CHEK2 or PRKX or IRAK1 or PRKD1 or SRPK3 or CDK10 or MAPK11 or PRKG1 or BCR or MAPK12 or PRKAR1B or SBK1 or LRRK2 or STK31 or PIK3R4 or WNK3 or DAPK1 or NEK5 or MAP3K5 or IRAK4 or PIM3 or TLK1 or STK39 or CDC42BPB or MAP3K3 or BMPR2 or WHR1 or CSNK2B or CDKL4 or TSSK2 or STK38L or TSSK1B or CSNK1E or WEE2 or CDK11B or CDK3 or PRKDC or IKBKE | - Closed in the default model.
MAR09578 | H2O + phosphoprotein => [protein] + H+ + Pi | cytosol | 3.1.3.16 | (PPP3CA and PPP3R1) or (PPP2R1A and PPP2CA) or (PPP2CB and PPP2R1A and PPP2R2A) or PPP5C or PHLPP2 or CTDP1 or PPP2R3A or PPP2R2C or DUSP13B or DUSP12 or PHLPP1 or SSH1 or PPEF1 or PPM1F or CDKN3 or PPM1A or PPP3CB or DUSP3 or PTPMT1 or DUSP16 or EPM2A or DUSP22 or PPM1G or PPP6C or PPP1R3C or DUSP1 or DUSP4 or PPP3CC or RPAP2 or STYXL1 or DUSP9 or PPP1R1B or ILKAP or DUSP26 or PPP1R1A or PPP2R1B or PPM1B or DUSP5 or DUSP6 or SSH2 or DUSP10 or DUSP11 or CTDSP1 or CTDSPL or DUSP15 or PPP4C or PPP1R3A or PPEF2 or PPP2R2B or DUSP2 or DUSP23 or SSU72 or DUSP19 or PPM1K or DUSP7 or PPM1M or UBLCP1 or DUSP18 or PPP2R3B or PPM1D or PPP1CA or SSH3 or PPM1E or CTDSP2 or PPP1R2 or DUSP8 or PPP1CC or PPP3R2 or DUSP28 or DUSP29 or DUSP21 or STYXL2 or PPP1CB or PGAM5 or DUSP14 | - Closed in the default model.